Biotin metabolism in Chlorobium limicola (strain DSM 245 / NBRC 103803)
Subsystem of Path2Models BMID000000141153, a genome-scale metabolic model of Chlorobium limicola (strain DSM 245 / NBRC 103803). It holds 16 reactions and 17 genes.
The model assigns no subsystems; reactions are grouped by the KEGG pathway of their KEGG reaction, so a group may be only a fragment of its pathway. Arrows are two-way because the pipeline did not curate directions.

1. Biotinyl-5'-AMP:apo-[carboxylase] ligase (AMP-forming), EC 6.3.4.10, 6.3.4.11, 6.3.4.15, 6.3.4.9
   H(+) + AMP + Holo-[carboxylase] <=> biotinyl-5'-AMP + Apo-[carboxylase]  (intracellular)
   Genes: Clim_2431

2. biotin:CoA ligase (AMP-forming), EC 6.2.1.11, 6.3.4.10, 6.3.4.11, 6.3.4.15, 6.3.4.9
   H(+) + ATP + biotin <=> diphosphate(3-) + biotinyl-5'-AMP  (intracellular)
   Genes: Clim_2431

3. 6-Carboxyhyxanoate:CoA ligase (AMP-forming), EC 6.2.1.14
   diphosphate(3-) + AMP + pimeloyl-CoA(5-) <=> CoA + pimelate(2-) + ATP  (intracellular)
   Genes: MetaCyc_GHUH_2201_MONOMER

4. 7,8-Diaminononanoate:carbon-dioxide cyclo-ligase, EC 6.3.3.3
   3 H(+) + dethiobiotin(1-) + ADP + phosphate <=> 7,8-diaminononanoate cation + CO(2) + ATP  (intracellular)
   Genes: Clim_2426 or MetaCyc_GHUH_2477_MONOMER

5. 6-Carboxyhexanoyl-CoA:L-alanine C-carboxyhexanoyltransferase (decarboxylating), EC 2.3.1.47
   H(+) + L-alanine zwitterion + pimeloyl-CoA(5-) <=> 8-amino-7-oxononanoic acid zwitterion + CoA + CO(2)  (intracellular)
   Genes: Clim_2429 or MetaCyc_GHUH_2201_MONOMER or MetaCyc_GHUH_2480_MONOMER

6. S-Adenosyl-L-methionine:8-amino-7-oxononanoate aminotransferase, EC 2.6.1.62
   8-amino-7-oxononanoic acid zwitterion + S-adenosyl-L-methionine <=> 7,8-diaminononanoate cation + S-adenosyl-4-methylthio-2-oxobutanoate  (intracellular)
   Genes: Clim_2425 or MetaCyc_GHUH_2476_MONOMER

7. RXN-11484.c, EC 2.3.1.47
   8-amino-7-oxononanoic acid zwitterion + CO(2) + holo-[acyl-carrier protein] <=> Pimelyl-[acyl-carrier protein] + L-alanine zwitterion  (intracellular)
   Genes: Clim_2429

8. pimelyl-[acyl-carrier protein] methyl ester hydrolase, EC 3.1.1.85
   Pimelyl-[acyl-carrier protein] + methanol <=> Pimelyl-[acyl-carrier protein] methyl ester + H2O  (intracellular)
   Genes: Clim_2428

9. pimelyl-[acyl-carrier protein]-methyl-ester:NADP+ oxidoreductase, EC 1.3.1.10
   H(+) + NADPH + Enoylpimeloyl-[acp] methyl ester <=> Pimelyl-[acyl-carrier protein] methyl ester + NADP(+)  (intracellular)
   Genes: Clim_0552

10. 3-hydroxyglutaryl-[acp]-methyl-ester:NADP+ oxidoreductase, EC 1.1.1.100
   H(+) + NADPH + 3-Ketoglutaryl-[acp] methyl ester <=> NADP(+) + 3-Hydroxyglutaryl-[acp] methyl ester  (intracellular)
   Genes: Clim_0167 or Clim_0368 or Clim_1608

11. glutaryl-[acp]-methyl-ester:NADP+ oxidoreductase, EC 1.3.1.10
   H(+) + NADPH + Enoylglutaryl-[acp] methyl ester <=> NADP(+) + Glutaryl-[acp] methyl ester  (intracellular)
   Genes: Clim_0552

12. glutaryl-[acp]-methyl-ester:malonyl-[acyl-carrier protein] C-acyltransferase (decarboxylating), EC 2.3.1.179, 2.3.1.41
   CO(2) + holo-[acyl-carrier protein] + 3-Ketopimeloyl-[acp] methyl ester <=> carboxyacetyl-[acyl-carrier protein] + Glutaryl-[acp] methyl ester  (intracellular)
   Genes: Clim_0165

13. S-adenosyl-L-methionine:malonyl-CoA O-methyltransferase, EC 2.1.1.197
   H(+) + S-adenosyl-L-homocysteine + Malonyl-[acp] methyl ester <=> S-adenosyl-L-methionine + carboxyacetyl-[acyl-carrier protein]  (intracellular)
   Genes: Clim_2427

14. dethiobiotin:sulfur sulfurtransferase, EC 2.8.1.6
   2 H(+) + dethiobiotin(1-) + 2 S-adenosyl-L-methionine + 2 e(-) + a sulfur acceptor <=> biotin + 2 5'-deoxyadenosine + 2 L-methionine zwitterion  (intracellular)
   Genes: Clim_1451 or Clim_2430

15. malonyl-[acyl-carrier protein]-methyl-ester:malonyl-[acyl-carrier protein] C-acyltransferase, EC 2.3.1.179, 2.3.1.41
   CO(2) + holo-[acyl-carrier protein] + 3-Ketoglutaryl-[acp] methyl ester <=> carboxyacetyl-[acyl-carrier protein] + Malonyl-[acp] methyl ester  (intracellular)
   Genes: Clim_0165

16. 3-hydroxypimeloyl-[acp]-methyl-ester:NADP+ oxidoreductase, EC 1.1.1.100
   H(+) + NADPH + 3-Ketopimeloyl-[acp] methyl ester <=> NADP(+) + 3-Hydroxypimeloyl-[acp] methyl ester  (intracellular)
   Genes: Clim_0167 or Clim_0368 or Clim_1608

Genes: Clim_2431, Clim_1451, Clim_2430, Clim_2426, MetaCyc_GHUH_2477_MONOMER, Clim_2425, MetaCyc_GHUH_2476_MONOMER, Clim_2429, MetaCyc_GHUH_2201_MONOMER, MetaCyc_GHUH_2480_MONOMER, Clim_2427, Clim_0167, Clim_0368, Clim_1608, Clim_0552, Clim_0165, Clim_2428